# Integrated stress response (ISR) signaling pathway - Acinetobacter baumannii BJAB07104
KEGG pathway abj04156
Organism: Acinetobacter baumannii BJAB07104 (Prokaryotes > Bacteria > other Gammaproteobacteria > Acinetobacter)
The steps and any description are KEGG's general ones. This genome's genes are matched to them by orthology.
Class: Cellular Processes > Cell growth and death

Genes:
- BJAB07104_00355: Molecular chaperone, HSP90 family [K04079]
- BJAB07104_tRNA15: tRNA-Met [K14230]
- BJAB07104_tRNA16: tRNA-Met [K14230]
- BJAB07104_tRNA29: tRNA-Met [K14230]
- BJAB07104_tRNA30: tRNA-Met [K14230]
- BJAB07104_tRNA34: tRNA-Met [K14230]
- BJAB07104_00044: Molecular chaperone [K04043]
- BJAB07104_02999: Chaperonin GroEL (HSP60 family) [K04077; EC 5.6.1.7]
